Biosynthesis of nucleotide sugars - Aeromonas sp. CU5
KEGG pathway aem01250
Organism: Aeromonas sp. CU5 (Prokaryotes > Bacteria > other Gammaproteobacteria > Aeromonas)
The steps and any description are KEGG's general ones. This genome's genes are matched to them by orthology.
Class: Pathway map

UDP-MurNAc biosynthesis, Fru-6P => UDP-MurNAc (module M00995, complete in this genome)
1) D-Fructose 6-phosphate => D-Glucosamine 6-phosphate. L-Glutamine + D-Fructose 6-phosphate <=> L-Glutamate + D-Glucosamine 6-phosphate (R00768, EC 2.6.1.16). Catalysed by glutamine---fructose-6-phosphate transaminase (isomerizing): glmS (CK911_17130).
2) D-Glucosamine 6-phosphate => alpha-D-Glucosamine 1-phosphate. alpha-D-Glucosamine 1-phosphate <=> D-Glucosamine 6-phosphate (R02060, EC 5.4.2.10). Catalysed by phosphoglucosamine mutase: CK911_00245.
3) alpha-D-Glucosamine 1-phosphate => N-Acetyl-alpha-D-glucosamine 1-phosphate. Acetyl-CoA + alpha-D-Glucosamine 1-phosphate <=> CoA + N-Acetyl-alpha-D-glucosamine 1-phosphate (R05332, EC 2.3.1.157). Catalysed by bifunctional UDP-N-acetylglucosamine pyrophosphorylase / glucosamine-1-phosphate N-acetyltransferase: glmU (CK911_17160).
4) N-Acetyl-alpha-D-glucosamine 1-phosphate => UDP-N-acetyl-alpha-D-glucosamine. UTP + N-Acetyl-alpha-D-glucosamine 1-phosphate <=> Diphosphate + UDP-N-acetyl-alpha-D-glucosamine (R00416, EC 2.7.7.23). Catalysed by bifunctional UDP-N-acetylglucosamine pyrophosphorylase / glucosamine-1-phosphate N-acetyltransferase: glmU.
5) UDP-N-acetyl-alpha-D-glucosamine => UDP-N-acetyl-3-(1-carboxyvinyl)-D-glucosamine. Phosphoenolpyruvate + UDP-N-acetyl-alpha-D-glucosamine <=> UDP-N-acetyl-3-(1-carboxyvinyl)-D-glucosamine + Orthophosphate (R00660, EC 2.5.1.7). Catalysed by UDP-N-acetylglucosamine 1-carboxyvinyltransferase: murA (CK911_18790).
6) UDP-N-acetyl-3-(1-carboxyvinyl)-D-glucosamine => UDP-N-acetylmuramate. UDP-N-acetylmuramate + NAD+ <=> UDP-N-acetyl-3-(1-carboxyvinyl)-D-glucosamine + NADH + H+ (R03191, EC 1.3.1.98). Catalysed by UDP-N-acetylmuramate dehydrogenase: CK911_15865. Alternatively: UDP-N-acetylmuramate + NADP+ <=> UDP-N-acetyl-3-(1-carboxyvinyl)-D-glucosamine + NADPH + H+ (R03192, EC 1.3.1.98). Catalysed by UDP-N-acetylmuramate dehydrogenase: CK911_15865.

ADP-LDmanHep biosynthesis, sedoheptulose-7P => ADP-LDmanHep (module M00064, complete in this genome)
1) Sedoheptulose 7-phosphate <=> D-glycero-beta-D-manno-Heptose 7-phosphate (R05645, EC 5.3.1.28). Catalysed by D-sedoheptulose 7-phosphate isomerase: gmhA (CK911_02715).
2) D-glycero-beta-D-manno-Heptose 7-phosphate => D-glycero-beta-D-manno-Heptose 1,7-bisphosphate. ATP + D-glycero-beta-D-manno-Heptose 7-phosphate <=> ADP + D-glycero-beta-D-manno-Heptose 1,7-bisphosphate (R05646, EC 2.7.1.167). Catalysed by D-beta-D-heptose 7-phosphate kinase / D-beta-D-heptose 1-phosphate adenosyltransferase: CK911_14070.
3) D-glycero-beta-D-manno-Heptose 1,7-bisphosphate => D-glycero-beta-D-manno-Heptose 1-phosphate. D-glycero-beta-D-manno-Heptose 1,7-bisphosphate + H2O <=> D-glycero-beta-D-manno-Heptose 1-phosphate + Orthophosphate (R05647, EC 3.1.3.82). Catalysed by D-glycero-D-manno-heptose 1,7-bisphosphate phosphatase: CK911_15745.
4) D-glycero-beta-D-manno-Heptose 1-phosphate => ADP-D-glycero-beta-D-manno-heptose. ATP + D-glycero-beta-D-manno-Heptose 1-phosphate <=> Diphosphate + ADP-D-glycero-beta-D-manno-heptose (R05644, EC 2.7.7.70). Catalysed by D-beta-D-heptose 7-phosphate kinase / D-beta-D-heptose 1-phosphate adenosyltransferase: CK911_14070.
5) ADP-D-glycero-beta-D-manno-heptose <=> ADP-L-glycero-beta-D-manno-heptose (R05176, EC 5.1.3.20). Catalysed by ADP-L-glycero-D-manno-heptose 6-epimerase: CK911_17665.

CMP-KDO biosynthesis, ribulose-5P => CMP-KDO (module M00063, complete in this genome)
1) D-Ribulose 5-phosphate => D-Arabinose 5-phosphate. D-Arabinose 5-phosphate <=> D-Ribulose 5-phosphate (R01530, EC 5.3.1.13). Catalysed by arabinose-5-phosphate isomerase: CK911_03360, CK911_18825.
2) D-Arabinose 5-phosphate => 3-Deoxy-D-manno-octulosonate 8-phosphate. 3-Deoxy-D-manno-octulosonate 8-phosphate + Orthophosphate <=> Phosphoenolpyruvate + D-Arabinose 5-phosphate + H2O (R03254, EC 2.5.1.55). Catalysed by 2-dehydro-3-deoxyphosphooctonate aldolase (KDO 8-P synthase): CK911_03370, CK911_11545.
3) 3-Deoxy-D-manno-octulosonate 8-phosphate => 3-Deoxy-D-manno-octulosonate. 3-Deoxy-D-manno-octulosonate 8-phosphate + H2O <=> 3-Deoxy-D-manno-octulosonate + Orthophosphate (R03350, EC 3.1.3.45). Catalysed by 3-deoxy-D-manno-octulosonate 8-phosphate phosphatase (KDO 8-P phosphatase): CK911_18830.
4) 3-Deoxy-D-manno-octulosonate => CMP-3-deoxy-D-manno-octulosonate. CTP + 3-Deoxy-D-manno-octulosonate <=> Diphosphate + CMP-3-deoxy-D-manno-octulosonate (R03351, EC 2.7.7.38). Catalysed by 3-deoxy-manno-octulosonate cytidylyltransferase (CMP-KDO synthetase): kdsB (CK911_03375), CK911_09345.

UDP-Glc biosynthesis, Glc => UDP-Glc (module M00549, complete in this genome)
1) alpha-D-Glucose => alpha-D-Glucose 6-phosphate. ATP + alpha-D-Glucose <=> ADP + alpha-D-Glucose 6-phosphate (R01786, EC 2.7.1.2). Catalysed by glucokinase: CK911_10815. Alternatively: Polyphosphate + alpha-D-Glucose <=> Polyphosphate + alpha-D-Glucose 6-phosphate (R02189, EC 2.7.1.63). Catalysed by polyphosphate glucokinase: CK911_20735.
2) alpha-D-Glucose 6-phosphate => D-Glucose 1-phosphate. D-Glucose 1-phosphate <=> alpha-D-Glucose 6-phosphate (R00959, EC 5.4.2.2). Catalysed by phosphoglucomutase: CK911_09895.
3) D-Glucose 1-phosphate => UDP-glucose. UTP + D-Glucose 1-phosphate <=> Diphosphate + UDP-glucose (R00289, EC 2.7.7.9). Catalysed by UTP--glucose-1-phosphate uridylyltransferase: galU (CK911_20590).

dTDP-L-Rha biosynthesis, Glc-1P => dTDP-L-Rha (module M00793, complete in this genome)
1) D-Glucose 1-phosphate => dTDP-glucose. dTTP + D-Glucose 1-phosphate <=> Diphosphate + dTDP-glucose (R02328, EC 2.7.7.24). Catalysed by glucose-1-phosphate thymidylyltransferase: CK911_10525.
2) dTDP-glucose => dTDP-4-oxo-6-deoxy-D-glucose. dTDP-glucose <=> dTDP-4-oxo-6-deoxy-D-glucose + H2O (R06513, EC 4.2.1.46). Catalysed by dTDP-glucose 4,6-dehydratase: rfbB (CK911_10440), rfbB (CK911_10535).
3) dTDP-4-oxo-6-deoxy-D-glucose <=> dTDP-4-dehydro-beta-L-rhamnose (R06514, EC 5.1.3.13). Catalysed by dTDP-4-dehydrorhamnose 3,5-epimerase: rfbC (CK911_10430), rfbC (CK911_10520).
4) dTDP-4-dehydro-beta-L-rhamnose => dTDP-L-rhamnose. dTDP-L-rhamnose + NADP+ <=> dTDP-4-dehydro-beta-L-rhamnose + NADPH + H+ (R02777, EC 1.1.1.133). Catalysed by dTDP-4-dehydrorhamnose reductase: CK911_10435, CK911_10470, CK911_10530.

UDP-Gal biosynthesis, Gal => UDP-Gal (module M00554, complete in this genome)
1) alpha-D-Galactose => alpha-D-Galactose 1-phosphate. ATP + alpha-D-Galactose <=> ADP + alpha-D-Galactose 1-phosphate (R01092, EC 2.7.1.6). Catalysed by galactokinase: CK911_17870.
2) alpha-D-Galactose 1-phosphate => UDP-alpha-D-galactose. UDP-glucose + alpha-D-Galactose 1-phosphate <=> D-Glucose 1-phosphate + UDP-alpha-D-galactose (R00955, EC 2.7.7.12). Catalysed by UDPglucose--hexose-1-phosphate uridylyltransferase: CK911_17875.

UDP-GlcA/GalA biosynthesis, UDP-Glc => UDP-GlcA => UDP-GalA (module M00999, complete in this genome)
1) UDP-glucose => UDP-glucuronate. UDP-glucose + H2O + 2 NAD+ <=> UDP-glucuronate + 2 NADH + 2 H+ (R00286, EC 1.1.1.22). Catalysed by UDPglucose 6-dehydrogenase: CK911_00505.
2) UDP-glucuronate <=> UDP-D-galacturonate (R01385, EC 5.1.3.6). Catalysed by UDP-glucuronate 4-epimerase: CK911_00500.

CMP-Leg5Ac7Ala biosynthesis, UDP-GlcNAc => CMP-Leg5Ac7Ala (module M01012, partly present)
1) UDP-N-acetyl-alpha-D-glucosamine => UDP-2-acetamido-4-dehydro-2,6-dideoxyglucose. UDP-N-acetyl-alpha-D-glucosamine <=> UDP-2-acetamido-4-dehydro-2,6-dideoxyglucose + H2O (R10266, EC 4.2.1.135). Catalysed by UDP-N-acetylglucosamine 4,6-dehydratase: CK911_10445; UDP-N-acetylglucosamine 4,6-dehydratase: CK911_04520.
2) UDP-2-acetamido-4-dehydro-2,6-dideoxyglucose => UDP-2-acetamido-4-amino-2,4,6-trideoxy-alpha-D-glucose. UDP-2-acetamido-4-amino-2,4,6-trideoxy-alpha-D-glucose + 2-Oxoglutarate <=> UDP-2-acetamido-4-dehydro-2,6-dideoxyglucose + L-Glutamate (R04529, EC 2.6.1.34). Catalysed by UDP-4-amino-4,6-dideoxy-N-acetyl-beta-L-idosamine transaminase / UDP-N-acetylbacillosamine transaminase: CK911_04515.
3) UDP-2-acetamido-4-amino-2,4,6-trideoxy-alpha-D-glucose => UDP-2-acetamido-4-(D-alanylamino)-2,4,6-trideoxy-alpha-D-glucopyranose. UDP-2-acetamido-4-amino-2,4,6-trideoxy-alpha-D-glucose + D-Alanine <=> UDP-2-acetamido-4-(D-alanylamino)-2,4,6-trideoxy-alpha-D-glucopyranose + H2O (R12557). Catalysed by UDP-N-acetylbacillosamine alanyltransferase: CK911_04510.
4) UDP-2-acetamido-4-(D-alanylamino)-2,4,6-trideoxy-alpha-D-glucopyranose <=> UDP-2-acetamido-4-(D-alanylamino)-2,4,6-trideoxy-alpha-D-mannopyranose (R12558, EC 5.1.3.-). Catalysed by UDP-2-acetamido-4-(D-alanylamino)-2,4,6-trideoxy-alpha-D-glucose 2-epimerase: neuC (CK911_04500).
5) UDP-2-acetamido-4-(D-alanylamino)-2,4,6-trideoxy-alpha-D-mannopyranose => 2-Acetamido-4-(D-alanylamino)-2,4,6-trideoxy-D-mannopyranose. UDP-2-acetamido-4-(D-alanylamino)-2,4,6-trideoxy-alpha-D-mannopyranose + H2O <=> 2-Acetamido-4-(D-alanylamino)-2,4,6-trideoxy-D-mannopyranose + UDP (R12559, EC 3.6.1.-). Catalysed by UDP-2,4-diacetamido-2,4,6-trideoxy-beta-L-gulopyranose hydrolase / UDP-2-acetamido-4-(D-alanylamino)-2,4,6-trideoxy-alpha-D-mannopyranose hydrolase: CK911_04485.
6) 2-Acetamido-4-(D-alanylamino)-2,4,6-trideoxy-D-mannopyranose => 5-N-Acetyl-7-N-(D-alanyl)-legionaminic acid. Reaction R12567. No gene is listed for this step.
7) 5-N-Acetyl-7-N-(D-alanyl)-legionaminic acid => CMP-5-N-acetyl-7-N-(D-alanyl)-legionaminic acid. Reaction R12562. No gene is listed for this step.

UDP-MurNAc biosynthesis, anhMurNAc => UDP-MurNAc (module M00996, partly present)
1) 1,6-Anhydro-N-acetyl-beta-muramate => N-Acetylmuramic acid 6-phosphate. ATP + 1,6-Anhydro-N-acetyl-beta-muramate + H2O <=> ADP + N-Acetylmuramic acid 6-phosphate (R12755, EC 2.7.1.170). Catalysed by anhydro-N-acetylmuramic acid kinase: CK911_11825.
2) N-Acetylmuramic acid 6-phosphate => N-Acetylmuramate. N-Acetylmuramic acid 6-phosphate + H2O <=> N-Acetylmuramate + Orthophosphate (R11785, EC 3.1.3.105). Catalysed by N-acetyl-D-muramate 6-phosphate phosphatase: gph (CK911_07140).
3) N-Acetylmuramate => N-Acetylmuramic acid alpha-1-phosphate. N-Acetylmuramate + ATP <=> N-Acetylmuramic acid alpha-1-phosphate + ADP (R11024, EC 2.7.1.221). Catalysed by N-acetylmuramate 1-kinase: CK911_20860.
4) N-Acetylmuramic acid alpha-1-phosphate => UDP-N-acetylmuramate. Reaction R11025. No gene is listed for this step.

UDP-L-FucNAc biosynthesis, UDP-GlcNAc => UDP-L-FucNAc (module M00923, partly present)
1) UDP-N-acetyl-alpha-D-glucosamine => UDP-2-acetamido-2,6-dideoxy-beta-L-arabino-hexos-4-ulose. UDP-N-acetyl-alpha-D-glucosamine <=> UDP-2-acetamido-2,6-dideoxy-beta-L-arabino-hexos-4-ulose + H2O (R09697, EC 4.2.1.115). Catalysed by UDP-N-acetylglucosamine 4,6-dehydratase: CK911_10475; UDP-N-acetylglucosamine 4,6-dehydratase: CK911_04520.
2) UDP-2-acetamido-2,6-dideoxy-beta-L-arabino-hexos-4-ulose => UDP-2-acetamido-2,6-dideoxy-beta-L-lyxo-4-hexulose. Reaction R12553. No gene is listed for this step.
3) UDP-2-acetamido-2,6-dideoxy-beta-L-lyxo-4-hexulose => UDP-2-acetamido-2,6-dideoxy-beta-L-talose. Reaction R12552. No gene is listed for this step.
4) UDP-2-acetamido-2,6-dideoxy-beta-L-talose <=> UDP-N-acetyl-beta-L-fucosamine (R10676, EC 5.1.3.28). Catalysed by UDP-N-acetyl-L-fucosamine synthase: CK911_10465.

GDP-DDmanHep biosynthesis, sedoheptulose-7P => GDP-DDmanHep (module M01028, partly present)
1) Sedoheptulose 7-phosphate <=> D-glycero-alpha-D-manno-Heptose 7-phosphate (R09769, EC 5.3.1.28). Catalysed by D-sedoheptulose 7-phosphate isomerase: gmhA.
2) D-glycero-alpha-D-manno-Heptose 7-phosphate => D-glycero-alpha-D-manno-Heptose 1,7-bisphosphate. Reaction R09770. No gene is listed for this step.
3) D-glycero-alpha-D-manno-Heptose 1,7-bisphosphate => D-glycero-alpha-D-manno-Heptose 1-phosphate. D-glycero-alpha-D-manno-Heptose 1,7-bisphosphate + H2O <=> D-glycero-alpha-D-manno-Heptose 1-phosphate + Orthophosphate (R09771, EC 3.1.3.83). Catalysed by D-glycero-D-manno-heptose 1,7-bisphosphate phosphatase: CK911_15745.
4) D-glycero-alpha-D-manno-Heptose 1-phosphate => GDP-D-glycero-alpha-D-manno-heptose. Reaction R09772. No gene is listed for this step.

Further reactions
UDP-2-acetamido-2,6-dideoxy-beta-L-arabino-hexos-4-ulose => UDP-4-amino-4,6-dideoxy-N-acetyl-beta-L-idosamine. UDP-2-acetamido-2,6-dideoxy-beta-L-arabino-hexos-4-ulose + L-Glutamate <=> UDP-4-amino-4,6-dideoxy-N-acetyl-beta-L-idosamine + 2-Oxoglutarate (R12606, EC 2.6.1.-). Catalysed by UDP-4-amino-4,6-dideoxy-N-acetyl-beta-L-idosamine transaminase / UDP-N-acetylbacillosamine transaminase: CK911_04515.
UDP-2,4-diacetamido-2,4,6-trideoxy-beta-L-gulose => 2,4-Diacetamido-2,4,6-trideoxy-beta-L-gulose. UDP-2,4-diacetamido-2,4,6-trideoxy-beta-L-gulose + H2O <=> 2,4-Diacetamido-2,4,6-trideoxy-beta-L-gulose + UDP (R12564, EC 3.6.1.-). Catalysed by UDP-2,4-diacetamido-2,4,6-trideoxy-beta-L-gulopyranose hydrolase / UDP-2-acetamido-4-(D-alanylamino)-2,4,6-trideoxy-alpha-D-mannopyranose hydrolase: CK911_04485.
D-Fructose 6-phosphate <=> D-Mannose 6-phosphate. D-Mannose 6-phosphate <=> D-Fructose 6-phosphate (R00772, EC 5.3.1.8). Catalysed by mannose-6-phosphate isomerase: manA (CK911_03910).
UDP-glucose <=> UDP-alpha-D-galactose (R00291, EC 5.1.3.2). Catalysed by UDP-glucose 4-epimerase: galE (CK911_13180), galE (CK911_17880).
D-Glucose 1-phosphate => ADP-glucose. ATP + D-Glucose 1-phosphate <=> Diphosphate + ADP-glucose (R00948, EC 2.7.7.27). Catalysed by glucose-1-phosphate adenylyltransferase: glgC (CK911_04270), glgC (CK911_05660), glgC (CK911_19375).
alpha-D-Glucose 6-phosphate <=> D-Fructose 6-phosphate (R13199, EC 5.3.1.9). Catalysed by glucose-6-phosphate isomerase: CK911_16695.
N-Acetyl-D-glucosamine => N-Acetyl-alpha-D-glucosamine 1-phosphate. N-Acetyl-D-glucosamine + ATP <=> N-Acetyl-alpha-D-glucosamine 1-phosphate + ADP (R08968, EC 2.7.1.162, 2.7.1.-). Catalysed by N-acetylmuramate 1-kinase: CK911_20860.
D-Fructose => D-Fructose 6-phosphate. ATP + D-Fructose <=> ADP + D-Fructose 6-phosphate (R00760, EC 2.7.1.4). Catalysed by fructokinase: CK911_00025, CK911_10320.

Modules complete in this genome
CMP-KDO biosynthesis, ribulose-5P => CMP-KDO (M00063)
ADP-LDmanHep biosynthesis, sedoheptulose-7P => ADP-LDmanHep (M00064)
UDP-Glc biosynthesis, Glc => UDP-Glc (M00549)
UDP-Gal biosynthesis, Gal => UDP-Gal (M00554)
dTDP-L-Rha biosynthesis, Glc-1P => dTDP-L-Rha (M00793)
UDP-GlcNAc biosynthesis, prokaryotes, Fru-6P => UDP-GlcNAc (M00909)
UDP-MurNAc biosynthesis, Fru-6P => UDP-MurNAc (M00995)
UDP-GlcA/GalA biosynthesis, UDP-Glc => UDP-GlcA => UDP-GalA (M00999)
UDP-QuiNAc biosynthesis, UDP-GlcNAc => UDP-QuiNAc (M01009)
